Pathway: Glycine, serine and threonine metabolism - Helicobacter pylori OK113
KEGG pathway hpyo00260
Organism: Helicobacter pylori OK113 (Prokaryotes > Bacteria > Campylobacterota > Helicobacter)
Genes are placed on KEGG's reference pathway by orthology. The organism may not use every step.
Class: Metabolism > Amino acid metabolism

[Threonine biosynthesis, aspartate => homoserine => threonine (module M00018, complete in this genome)]
(1) L-Aspartate => 4-Phospho-L-aspartate. ATP + L-Aspartate <=> ADP + 4-Phospho-L-aspartate (R00480, EC 2.7.2.4). Catalysed by aspartate kinase: lysC (HPOK113_1185).
(2) 4-Phospho-L-aspartate => L-Aspartate 4-semialdehyde. L-Aspartate 4-semialdehyde + Orthophosphate + NADP+ <=> 4-Phospho-L-aspartate + NADPH + H+ (R02291, EC 1.2.1.11). Catalysed by aspartate-semialdehyde dehydrogenase: asd (HPOK113_1147).
(3) L-Aspartate 4-semialdehyde <=> L-Homoserine. L-Homoserine + NAD+ <=> L-Aspartate 4-semialdehyde + NADH + H+ (R01773, EC 1.1.1.3). Catalysed by homoserine dehydrogenase: hom (HPOK113_0836). Alternatively: L-Homoserine + NADP+ <=> L-Aspartate 4-semialdehyde + NADPH + H+ (R01775, EC 1.1.1.3). Catalysed by homoserine dehydrogenase: hom.
(4) L-Homoserine => O-Phospho-L-homoserine. ATP + L-Homoserine <=> ADP + O-Phospho-L-homoserine (R01771, EC 2.7.1.39). Catalysed by homoserine kinase: thrB (HPOK113_0404).
(5) O-Phospho-L-homoserine => L-Threonine. O-Phospho-L-homoserine + H2O <=> L-Threonine + Orthophosphate (R01466, EC 4.2.3.1). Catalysed by threonine synthase: thrC (HPOK113_0110).

[Serine biosynthesis, glycerate-3P => serine (module M00020, partly present)]
(1) 3-Phospho-D-glycerate <=> 3-Phosphonooxypyruvate. 3-Phospho-D-glycerate + NAD+ <=> 3-Phosphonooxypyruvate + NADH + H+ (R01513, EC 1.1.1.95). Catalysed by D-3-phosphoglycerate dehydrogenase / 2-oxoglutarate reductase: serA (HPOK113_1018).
(2) 3-Phosphonooxypyruvate <=> O-Phospho-L-serine. Reaction R04173. No gene is listed for this step.
(3) O-Phospho-L-serine => L-Serine. O-Phospho-L-serine + H2O <=> L-Serine + Orthophosphate (R00582, EC 3.1.3.3). Catalysed by phosphoserine phosphatase: serB (HPOK113_0666).

[Further reactions]
- Glycine <=> L-Serine. 5,10-Methylenetetrahydrofolate + Glycine + H2O <=> Tetrahydrofolate + L-Serine (R00945, EC 2.1.2.1). Catalysed by glycine hydroxymethyltransferase: glyA (HPOK113_0191).
- L-Serine => Pyruvate. L-Serine <=> Pyruvate + Ammonia (R00220, EC 4.3.1.17). Catalysed by L-serine dehydratase: sdaA (HPOK113_0140).
- L-Allothreonine => L-2-Amino-3-oxobutanoic acid. L-Allothreonine + NADP+ <=> L-2-Amino-3-oxobutanoic acid + NADPH + H+ (R10851, EC 1.1.1.381). Catalysed by 3-hydroxy acid dehydrogenase / malonic semialdehyde reductase: HPOK113_1057.
- L-Serine => Phosphatidylserine. CDP-diacylglycerol + L-Serine <=> CMP + Phosphatidylserine (R01800, EC 2.7.8.8). Catalysed by CDP-diacylglycerol---serine O-phosphatidyltransferase: pssA (HPOK113_0384).
- L-Serine => L-Tryptophan. L-Serine + Indoleglycerol phosphate <=> L-Tryptophan + D-Glyceraldehyde 3-phosphate + H2O (R02722, EC 4.2.1.20). Catalysed by tryptophan synthase alpha chain: trpA (HPOK113_1232); tryptophan synthase beta chain: trpB (HPOK113_1233).
- 2-Phospho-D-glycerate <=> 3-Phospho-D-glycerate (R01518, EC 5.4.2.12). Catalysed by 2,3-bisphosphoglycerate-independent phosphoglycerate mutase: pgm (HPOK113_0981).

[Modules complete in this genome]
- Threonine biosynthesis, aspartate => homoserine => threonine (M00018)
